Propanoate metabolism in Latilactobacillus sakei
Subsystem of Lactobacillus sakei strain RI-412 (Tjmoutinho/Lactobacillus), a genome-scale metabolic model of Latilactobacillus sakei. It holds 9 reactions and 11 genes.
The model file names no subsystems; reactions are grouped by the subsystem or pathway that their identifiers have in BiGG, VMH, KEGG or MetaCyc, so a group may be only a fragment of its pathway.

reaction | equation | compartment | EC | gene rule | PMID
rxn00258_c: Malonyl-CoA:pyruvate carboxytransferase | Pyruvate + Malonyl-CoA <-> Acetyl-CoA + Oxaloacetate | cytosol | 2.1.3.1 | 1599__SBML_DOT*SBML_DOT__peg_._433 | -
rxn00678_c: (S)-2-Methyl-3-oxopropanoyl-CoA:pyruvate carboxyltransferase | Pyruvate + D-methylmalonyl-CoA <-> Oxaloacetate + Propionyl-CoA | cytosol | 2.1.3.1 | 1599__SBML_DOT*SBML_DOT__peg_._433 | -
rxn04794_c: propanoyl-CoA:formate C-propanoyltransferase | CoA + 2-Oxobutyrate <-> Formate + Propionyl-CoA | cytosol | 2.3.1.-, 2.3.1.54 | 1599__SBML_DOT*SBML_DOT__peg_._455 | -
rxn00670_c: propanoyl-CoA:phosphate propanoyltransferase | Phosphate + Propionyl-CoA <-> CoA + Propionyl phosphate | cytosol | 2.3.1.-, 2.3.1.222, 2.3.1.8 | 1599__SBML_DOT*SBML_DOT__peg_._1331 | -
rxn00985_c: ATP:propanoate phosphotransferase | ATP + Propionate <-> ADP + Propionyl phosphate | cytosol | 2.7.2.1, 2.7.2.15 | 1599__SBML_DOT*SBML_DOT__peg_._1376 or 1599__SBML_DOT*SBML_DOT__peg_._1411 or 1599__SBML_DOT*SBML_DOT__peg_._1883 | -
rxn00748_c: glycerone-phosphate phosphate-lyase (methylglyoxal-forming) | Glycerone-phosphate -> Phosphate + 2-Oxopropanal | cytosol | 4.2.3.3 | 1599__SBML_DOT*SBML_DOT__peg_._1200 | -
rxn01995_c: (S)-Methylmalonyl-CoA hydrolase | H2O + D-methylmalonyl-CoA <-> CoA + H+ + Methylmalonate | cytosol | 3.1.2.17 | 1599__SBML_DOT*SBML_DOT__peg_._334 | -
rxn01710_c: Propane-1,3-diol:NAD+ 1-oxidoreductase | NADH + H+ + Propanal <-> NAD + Optal | cytosol | 1.1.1.1, 1.1.1.202 | 1599__SBML_DOT*SBML_DOT__peg_._1483 | -
rxn00741_c: 2-Hydroxybutyrate:NAD+ oxidoreductase | NAD + 2-Hydroxybutyrate <-> NADH + H+ + 2-Oxobutyrate | cytosol | 1.1.1.27 | 1599__SBML_DOT*SBML_DOT__peg_._1127 or 1599__SBML_DOT*SBML_DOT__peg_._1822 | -

Genes: 1599__SBML_DOT*SBML_DOT__peg_._433, 1599__SBML_DOT*SBML_DOT__peg_._455, 1599__SBML_DOT*SBML_DOT__peg_._1200, 1599__SBML_DOT*SBML_DOT__peg_._1331, 1599__SBML_DOT*SBML_DOT__peg_._1376, 1599__SBML_DOT*SBML_DOT__peg_._1411, 1599__SBML_DOT*SBML_DOT__peg_._1883, 1599__SBML_DOT*SBML_DOT__peg_._334, 1599__SBML_DOT*SBML_DOT__peg_._1483, 1599__SBML_DOT*SBML_DOT__peg_._1127, 1599__SBML_DOT*SBML_DOT__peg_._1822